filtered-Reactions.tbl (DriesClose/Validation-PaRMMoSaHN): oleate beta-oxidation
Organism: an organism or community that the file does not name
20 reactions and 2 genes.

reaction | equation | compartment | EC | gene rule | PMID
rxn00598_c0: Succinyl-CoA:acetyl-CoA C-acyltransferase | CoA + 3-Oxoadipyl-CoA → Acetyl-CoA + Succinyl-CoA | cytosol | 2.3.1.9, 2.3.1.16 | EABAIN_08110 or EABAIN_09725 | -
rxn00178_c0: Acetyl-CoA:acetyl-CoA C-acetyltransferase | 2 Acetyl-CoA ⇌ CoA + Acetoacetyl-CoA | cytosol | 2.3.1.16, 2.3.1.9 | EABAIN_08110 or EABAIN_09725 | -
rxn00676_c0: acetyl-CoA:propanoyl-CoA 2-C-acetyltransferase | Acetyl-CoA + Propionyl-CoA ⇌ CoA + 2-Methylacetoacetyl-CoA | cytosol | 2.3.1.9, 2.3.1.16 | EABAIN_08110 or EABAIN_09725 | -
rxn00874_c0: butanoyl-CoA:acetyl-CoA C-butanoyltransferase | Acetyl-CoA + Butyryl-CoA ⇌ CoA + 3-Oxohexanoyl-CoA | cytosol | 2.3.1.9, 2.3.1.16 | EABAIN_08110 or EABAIN_09725 | -
rxn02680_c0: Octanoyl-CoA:acetyl-CoA C-acyltransferase | Acetyl-CoA + Octanoyl-CoA ⇌ CoA + 3-Oxodecanoyl-CoA | cytosol | 2.3.1.9, 2.3.1.16 | EABAIN_08110 or EABAIN_09725 | -
rxn02804_c0: myristoyl-CoA:acetylCoA C-myristoyltransferase | Acetyl-CoA + Myristoyl-CoA ⇌ CoA + 3-Oxopalmitoyl-CoA | cytosol | 2.3.1.9, 2.3.1.16 | EABAIN_08110 or EABAIN_09725 | -
rxn03243_c0: Decanoyl-CoA:acetyl-CoA C-acyltransferase | Acetyl-CoA + Decanoyl-CoA ⇌ CoA + 3-Oxododecanoyl-CoA | cytosol | 2.3.1.9, 2.3.1.16 | EABAIN_08110 or EABAIN_09725 | -
rxn03248_c0: Hexanoyl-CoA:acetyl-CoA C-acyltransferase | Acetyl-CoA + Hexanoyl-CoA ⇌ CoA + 3-Oxooctanoyl-CoA | cytosol | 2.3.1.9, 2.3.1.16 | EABAIN_08110 or EABAIN_09725 | -
rxn03796_c0: rxn03796 | CoA + Benzoyl acetyl-CoA ⇌ H+ + Acetyl-CoA + Benzoyl-CoA | cytosol | 2.3.1.9, 2.3.1.16 | EABAIN_08110 or EABAIN_09725 | -
rxn05831_c0: Acyl-CoA:acetyl-CoA C-acyltransferase | Acetyl-CoA + Acyl-CoA ⇌ CoA + 3-Oxoacyl-CoA | cytosol | 2.3.1.9, 2.3.1.16 | EABAIN_08110 or EABAIN_09725 | -
rxn06510_c0: Lauroyl-CoA:acetyl-CoA C-acyltransferase | Acetyl-CoA + Lauroyl-CoA ⇌ CoA + 3-Oxotetradecanoyl-CoA | cytosol | 2.3.1.9, 2.3.1.16 | EABAIN_08110 or EABAIN_09725 | -
rxn07681_c0: rxn07681 | Acetyl-CoA + OPC6-CoA ⇌ CoA + 3-Oxo-OPC8-CoA | cytosol | 2.3.1.9, 2.3.1.16 | EABAIN_08110 or EABAIN_09725 | -
rxn07685_c0: rxn07685 | Acetyl-CoA + OPC4-CoA ⇌ CoA + 3-Oxo-OPC6-CoA | cytosol | 2.3.1.9, 2.3.1.16 | EABAIN_08110 or EABAIN_09725 | -
rxn07689_c0: rxn07689 | Acetyl-CoA + (+)-7-Isojasmonic acid CoA ⇌ CoA + 3-Oxo-OPC4-CoA | cytosol | 2.3.1.9, 2.3.1.16 | EABAIN_08110 or EABAIN_09725 | -
rxn07727_c0: rxn07727 | Acetyl-CoA + (4Z,7Z,10Z,13Z,16Z,19Z)-Docosahexaenoyl-CoA ⇌ CoA + (6Z,9Z,12Z,15Z,18Z,21Z)-3-Oxotetracosahexa-6,9,12,15,18,21-enoyl-CoA | cytosol | 2.3.1.9, 2.3.1.16 | EABAIN_08110 or EABAIN_09725 | -
rxn07743_c0: rxn07743 | Acetyl-CoA + (4Z,7Z,10Z,13Z,16Z)-Docosapentaenoyl-CoA ⇌ CoA + (6Z,9Z,12Z,15Z,18Z)-3-Oxotetracosapenta-6,9,12,15,18-enoyl-CoA | cytosol | 2.3.1.9, 2.3.1.16 | EABAIN_08110 or EABAIN_09725 | -
rxn07880_c0: 7-methyl-3-oxo-6-octenoyl-CoA:acetyl-CoA C-acyltransferase | CoA + 7-Methyl-3-oxo-6-octenoyl-CoA ⇌ Acetyl-CoA + 5-Methylhex-4-enoyl-CoA | cytosol | 2.3.1.9, 2.3.1.16 | EABAIN_08110 or EABAIN_09725 | -
rxn07884_c0: 3-methylcrotonyl-CoA:acetyl-CoA C-acyltransferase | CoA + 5-Methyl-3-oxo-4-hexenoyl-CoA ⇌ H+ + Acetyl-CoA + Dimethylacryloyl-CoA | cytosol | 2.3.1.9, 2.3.1.16 | EABAIN_08110 or EABAIN_09725 | -
rxn03288_c0: acetyl-CoA C-acyltransferase, putative / 3-ketoacyl-CoA thiolase, putative | CoA + 3alpha,7alpha-Dihydroxy-5beta-24-oxocholestanoyl-CoA → Propionyl-CoA + Chenodeoxyglycocholoyl-CoA | cytosol | 2.3.1.9, 2.3.1.16 | EABAIN_08110 or EABAIN_09725 | -
rxn08767_c0: 3-ketoacyl-CoA thiolase | CoA + 3-Oxostearoyl-CoA → H+ + Acetyl-CoA + Palmitoyl-CoA | cytosol | 2.3.1.9, 2.3.1.16 | EABAIN_08110 or EABAIN_09725 | -

Genes: EABAIN_08110, EABAIN_09725